Inorganic Ion Transport and Metabolism in an organism or community that the file does not name
Subsystem of bin88.mdl (vicru93/Community-scale-metabolic-modelling-in-AD), a genome-scale metabolic model of an organism or community that the file does not name. It holds 5 reactions and 5 genes.
The model file names no subsystems; reactions are grouped by the subsystem or pathway that their identifiers have in BiGG, VMH, KEGG or MetaCyc, so a group may be only a fragment of its pathway.

reaction | equation | compartment | EC | gene rule | PMID
Copper-transporting ATPase | H2O [cytosol] + ATP [cytosol] + Cu2+ [cytosol] => ADP [cytosol] + Phosphate [cytosol] + Cu2+ [extracellular space] + H+ [cytosol] | several | 3.6.3.-, 3.6.3.4 | bin88.fa_assembly.RAST.CDS.4 and bin88.fa_assembly.RAST.CDS.2623 and bin88.fa_assembly.RAST.CDS.1016 and bin88.fa_assembly.RAST.CDS.1530 and bin88.fa_assembly.RAST.CDS.2445 | -
Mercury (Hg+2) ABC transporter (periplasm) | H2O [cytosol] + ATP [cytosol] + Hg2+ [cytosol] => ADP [cytosol] + Phosphate [cytosol] + H+ [cytosol] + Hg2+ [extracellular space] | several | - | bin88.fa_assembly.RAST.CDS.4 and bin88.fa_assembly.RAST.CDS.2623 and bin88.fa_assembly.RAST.CDS.1016 and bin88.fa_assembly.RAST.CDS.1530 and bin88.fa_assembly.RAST.CDS.2445 | -
enterobactin Fe(III) binding (spontaneous) | Enterobactin + fe3 <=> Fe-enterochlin | extracellular space | - | - | -
sulfate-transporting ATPase | H2O [cytosol] + ATP [cytosol] + Sulfate [extracellular space] => ADP [cytosol] + Phosphate [cytosol] + Sulfate [cytosol] + H+ [cytosol] | several | 3.6.3.25 | - | -
Chloride/proton antiport | H+ [cytosol] + 2 Cl- [extracellular space] => H+ [extracellular space] + 2 Cl- [cytosol] | several | - | - | -

Genes: bin88.fa_assembly.RAST.CDS.4, bin88.fa_assembly.RAST.CDS.2623, bin88.fa_assembly.RAST.CDS.1016, bin88.fa_assembly.RAST.CDS.1530, bin88.fa_assembly.RAST.CDS.2445